One subsystem of ecModel_batch (SysBioChalmers/EnzymeConstrained_humanModels), a genome-scale metabolic model of Homo sapiens: 1286 reactions and 17 genes (part 4 of 6).

- 0.00023148 prot_O95573 [extracellular] + pmet_HMR_0309 [cytosol] -> ATP [cytosol] + CoA [cytosol] + henicosanoic acid [cytosol]. (No3), encoded by ACSL3.
- 0.00023148 prot_Q5FVE4 [extracellular] + pmet_HMR_0309 [cytosol] -> ATP [cytosol] + CoA [cytosol] + henicosanoic acid [cytosol]. (No4), encoded by ACSBG2.
- 0.00023148 prot_O14975 [extracellular] + pmet_HMR_0309 [cytosol] -> ATP [cytosol] + CoA [cytosol] + henicosanoic acid [cytosol]. (No5), encoded by SLC27A2.
- 0.00023148 prot_P33121 [extracellular] + pmet_HMR_0309 [cytosol] -> ATP [cytosol] + CoA [cytosol] + henicosanoic acid [cytosol]. (No6), encoded by ACSL1.
- 0.00023148 prot_Q9UKU0 [extracellular] + pmet_HMR_0309 [cytosol] -> ATP [cytosol] + CoA [cytosol] + henicosanoic acid [cytosol]. (No7), encoded by ACSL6.
- 0.00023148 prot_Q9ULC5 [extracellular] + pmet_HMR_0309 [cytosol] -> ATP [cytosol] + CoA [cytosol] + henicosanoic acid [cytosol]. (No8), encoded by ACSL5.
- 0.00023148 prot_A0A087WXM9 [extracellular] + pmet_HMR_0309 [cytosol] -> ATP [cytosol] + CoA [cytosol] + henicosanoic acid [cytosol]. (No9), encoded by MEIKIN.
- AMP + docosanoyl-CoA + PPi -> pmet_HMR_0313 in the cytosol. (arm), encoded by ACSL4 or ACSBG1 or ACSL3 or ACSBG2 or SLC27A2 or ACSL1 or ACSL6 or ACSL5 or MEIKIN.
- 0.00023148 prot_O60488 [extracellular] + pmet_HMR_0313 [cytosol] -> ATP [cytosol] + behenic acid [cytosol] + CoA [cytosol]. (No1), encoded by ACSL4.
- ATP + behenic acid + CoA -> pmet_HMR_0313_REV in the cytosol. (reversible) (arm), encoded by ACSL4 or ACSBG1 or ACSL3 or ACSBG2 or SLC27A2 or ACSL1 or ACSL6 or ACSL5 or MEIKIN.
- 0.0095785 prot_O60488 [extracellular] + pmet_HMR_0313_REV [cytosol] -> AMP [cytosol] + docosanoyl-CoA [cytosol] + PPi [cytosol]. (reversible) (No1), encoded by ACSL4.
- 0.0095785 prot_Q96GR2 [extracellular] + pmet_HMR_0313_REV [cytosol] -> AMP [cytosol] + docosanoyl-CoA [cytosol] + PPi [cytosol]. (reversible) (No2), encoded by ACSBG1.
- 0.0095785 prot_O95573 [extracellular] + pmet_HMR_0313_REV [cytosol] -> AMP [cytosol] + docosanoyl-CoA [cytosol] + PPi [cytosol]. (reversible) (No3), encoded by ACSL3.
- 0.0095785 prot_Q5FVE4 [extracellular] + pmet_HMR_0313_REV [cytosol] -> AMP [cytosol] + docosanoyl-CoA [cytosol] + PPi [cytosol]. (reversible) (No4), encoded by ACSBG2.
- 0.0095785 prot_O14975 [extracellular] + pmet_HMR_0313_REV [cytosol] -> AMP [cytosol] + docosanoyl-CoA [cytosol] + PPi [cytosol]. (reversible) (No5), encoded by SLC27A2.
- 0.0095785 prot_P33121 [extracellular] + pmet_HMR_0313_REV [cytosol] -> AMP [cytosol] + docosanoyl-CoA [cytosol] + PPi [cytosol]. (reversible) (No6), encoded by ACSL1.
- 0.0095785 prot_Q9UKU0 [extracellular] + pmet_HMR_0313_REV [cytosol] -> AMP [cytosol] + docosanoyl-CoA [cytosol] + PPi [cytosol]. (reversible) (No7), encoded by ACSL6.
- 0.0095785 prot_Q9ULC5 [extracellular] + pmet_HMR_0313_REV [cytosol] -> AMP [cytosol] + docosanoyl-CoA [cytosol] + PPi [cytosol]. (reversible) (No8), encoded by ACSL5.
- 0.0095785 prot_A0A087WXM9 [extracellular] + pmet_HMR_0313_REV [cytosol] -> AMP [cytosol] + docosanoyl-CoA [cytosol] + PPi [cytosol]. (reversible) (No9), encoded by MEIKIN.
- 0.00023148 prot_Q96GR2 [extracellular] + pmet_HMR_0313 [cytosol] -> ATP [cytosol] + behenic acid [cytosol] + CoA [cytosol]. (No2), encoded by ACSBG1.
- 0.00023148 prot_O95573 [extracellular] + pmet_HMR_0313 [cytosol] -> ATP [cytosol] + behenic acid [cytosol] + CoA [cytosol]. (No3), encoded by ACSL3.
- 0.00023148 prot_Q5FVE4 [extracellular] + pmet_HMR_0313 [cytosol] -> ATP [cytosol] + behenic acid [cytosol] + CoA [cytosol]. (No4), encoded by ACSBG2.
- 0.00023148 prot_O14975 [extracellular] + pmet_HMR_0313 [cytosol] -> ATP [cytosol] + behenic acid [cytosol] + CoA [cytosol]. (No5), encoded by SLC27A2.
- 0.00023148 prot_P33121 [extracellular] + pmet_HMR_0313 [cytosol] -> ATP [cytosol] + behenic acid [cytosol] + CoA [cytosol]. (No6), encoded by ACSL1.
- 0.00023148 prot_Q9UKU0 [extracellular] + pmet_HMR_0313 [cytosol] -> ATP [cytosol] + behenic acid [cytosol] + CoA [cytosol]. (No7), encoded by ACSL6.
- 0.00023148 prot_Q9ULC5 [extracellular] + pmet_HMR_0313 [cytosol] -> ATP [cytosol] + behenic acid [cytosol] + CoA [cytosol]. (No8), encoded by ACSL5.
- 0.00023148 prot_A0A087WXM9 [extracellular] + pmet_HMR_0313 [cytosol] -> ATP [cytosol] + behenic acid [cytosol] + CoA [cytosol]. (No9), encoded by MEIKIN.
- (13Z)-docosenoyl-CoA + AMP + PPi -> pmet_HMR_0319 in the cytosol. (arm), encoded by ACSL4 or ACSBG1 or ACSL3 or ACSBG2 or SLC27A2 or ACSL1 or ACSL6 or ACSL5 or MEIKIN.
- 0.00023148 prot_O60488 [extracellular] + pmet_HMR_0319 [cytosol] -> ATP [cytosol] + cis-erucic acid [cytosol] + CoA [cytosol]. (No1), encoded by ACSL4.
- ATP + cis-erucic acid + CoA -> pmet_HMR_0319_REV in the cytosol. (reversible) (arm), encoded by ACSL4 or ACSBG1 or ACSL3 or ACSBG2 or SLC27A2 or ACSL1 or ACSL6 or ACSL5 or MEIKIN.
- 0.0095785 prot_O60488 [extracellular] + pmet_HMR_0319_REV [cytosol] -> (13Z)-docosenoyl-CoA [cytosol] + AMP [cytosol] + PPi [cytosol]. (reversible) (No1), encoded by ACSL4.
- 0.0095785 prot_Q96GR2 [extracellular] + pmet_HMR_0319_REV [cytosol] -> (13Z)-docosenoyl-CoA [cytosol] + AMP [cytosol] + PPi [cytosol]. (reversible) (No2), encoded by ACSBG1.
- 0.0095785 prot_O95573 [extracellular] + pmet_HMR_0319_REV [cytosol] -> (13Z)-docosenoyl-CoA [cytosol] + AMP [cytosol] + PPi [cytosol]. (reversible) (No3), encoded by ACSL3.
- 0.0095785 prot_Q5FVE4 [extracellular] + pmet_HMR_0319_REV [cytosol] -> (13Z)-docosenoyl-CoA [cytosol] + AMP [cytosol] + PPi [cytosol]. (reversible) (No4), encoded by ACSBG2.
- 0.0095785 prot_O14975 [extracellular] + pmet_HMR_0319_REV [cytosol] -> (13Z)-docosenoyl-CoA [cytosol] + AMP [cytosol] + PPi [cytosol]. (reversible) (No5), encoded by SLC27A2.
- 0.0095785 prot_P33121 [extracellular] + pmet_HMR_0319_REV [cytosol] -> (13Z)-docosenoyl-CoA [cytosol] + AMP [cytosol] + PPi [cytosol]. (reversible) (No6), encoded by ACSL1.
- 0.0095785 prot_Q9UKU0 [extracellular] + pmet_HMR_0319_REV [cytosol] -> (13Z)-docosenoyl-CoA [cytosol] + AMP [cytosol] + PPi [cytosol]. (reversible) (No7), encoded by ACSL6.
- 0.0095785 prot_Q9ULC5 [extracellular] + pmet_HMR_0319_REV [cytosol] -> (13Z)-docosenoyl-CoA [cytosol] + AMP [cytosol] + PPi [cytosol]. (reversible) (No8), encoded by ACSL5.
- 0.0095785 prot_A0A087WXM9 [extracellular] + pmet_HMR_0319_REV [cytosol] -> (13Z)-docosenoyl-CoA [cytosol] + AMP [cytosol] + PPi [cytosol]. (reversible) (No9), encoded by MEIKIN.
- 0.00023148 prot_Q96GR2 [extracellular] + pmet_HMR_0319 [cytosol] -> ATP [cytosol] + cis-erucic acid [cytosol] + CoA [cytosol]. (No2), encoded by ACSBG1.
- 0.00023148 prot_O95573 [extracellular] + pmet_HMR_0319 [cytosol] -> ATP [cytosol] + cis-erucic acid [cytosol] + CoA [cytosol]. (No3), encoded by ACSL3.
- 0.00023148 prot_Q5FVE4 [extracellular] + pmet_HMR_0319 [cytosol] -> ATP [cytosol] + cis-erucic acid [cytosol] + CoA [cytosol]. (No4), encoded by ACSBG2.
- 0.00023148 prot_O14975 [extracellular] + pmet_HMR_0319 [cytosol] -> ATP [cytosol] + cis-erucic acid [cytosol] + CoA [cytosol]. (No5), encoded by SLC27A2.
- 0.00023148 prot_P33121 [extracellular] + pmet_HMR_0319 [cytosol] -> ATP [cytosol] + cis-erucic acid [cytosol] + CoA [cytosol]. (No6), encoded by ACSL1.
- 0.00023148 prot_Q9UKU0 [extracellular] + pmet_HMR_0319 [cytosol] -> ATP [cytosol] + cis-erucic acid [cytosol] + CoA [cytosol]. (No7), encoded by ACSL6.
- 0.00023148 prot_Q9ULC5 [extracellular] + pmet_HMR_0319 [cytosol] -> ATP [cytosol] + cis-erucic acid [cytosol] + CoA [cytosol]. (No8), encoded by ACSL5.
- 0.00023148 prot_A0A087WXM9 [extracellular] + pmet_HMR_0319 [cytosol] -> ATP [cytosol] + cis-erucic acid [cytosol] + CoA [cytosol]. (No9), encoded by MEIKIN.
- (11Z)-docosenoyl-CoA + AMP + PPi -> pmet_HMR_0323 in the cytosol. (arm), encoded by ACSL4 or ACSBG1 or ACSL3 or ACSBG2 or SLC27A2 or ACSL1 or ACSL6 or ACSL5 or MEIKIN.
- 0.00023148 prot_O60488 [extracellular] + pmet_HMR_0323 [cytosol] -> ATP [cytosol] + cis-cetoleic acid [cytosol] + CoA [cytosol]. (No1), encoded by ACSL4.
- ATP + cis-cetoleic acid + CoA -> pmet_HMR_0323_REV in the cytosol. (reversible) (arm), encoded by ACSL4 or ACSBG1 or ACSL3 or ACSBG2 or SLC27A2 or ACSL1 or ACSL6 or ACSL5 or MEIKIN.
- 0.0095785 prot_O60488 [extracellular] + pmet_HMR_0323_REV [cytosol] -> (11Z)-docosenoyl-CoA [cytosol] + AMP [cytosol] + PPi [cytosol]. (reversible) (No1), encoded by ACSL4.
- 0.0095785 prot_Q96GR2 [extracellular] + pmet_HMR_0323_REV [cytosol] -> (11Z)-docosenoyl-CoA [cytosol] + AMP [cytosol] + PPi [cytosol]. (reversible) (No2), encoded by ACSBG1.
- 0.0095785 prot_O95573 [extracellular] + pmet_HMR_0323_REV [cytosol] -> (11Z)-docosenoyl-CoA [cytosol] + AMP [cytosol] + PPi [cytosol]. (reversible) (No3), encoded by ACSL3.
- 0.0095785 prot_Q5FVE4 [extracellular] + pmet_HMR_0323_REV [cytosol] -> (11Z)-docosenoyl-CoA [cytosol] + AMP [cytosol] + PPi [cytosol]. (reversible) (No4), encoded by ACSBG2.
- 0.0095785 prot_O14975 [extracellular] + pmet_HMR_0323_REV [cytosol] -> (11Z)-docosenoyl-CoA [cytosol] + AMP [cytosol] + PPi [cytosol]. (reversible) (No5), encoded by SLC27A2.
- 0.0095785 prot_P33121 [extracellular] + pmet_HMR_0323_REV [cytosol] -> (11Z)-docosenoyl-CoA [cytosol] + AMP [cytosol] + PPi [cytosol]. (reversible) (No6), encoded by ACSL1.
- 0.0095785 prot_Q9UKU0 [extracellular] + pmet_HMR_0323_REV [cytosol] -> (11Z)-docosenoyl-CoA [cytosol] + AMP [cytosol] + PPi [cytosol]. (reversible) (No7), encoded by ACSL6.
- 0.0095785 prot_Q9ULC5 [extracellular] + pmet_HMR_0323_REV [cytosol] -> (11Z)-docosenoyl-CoA [cytosol] + AMP [cytosol] + PPi [cytosol]. (reversible) (No8), encoded by ACSL5.
- 0.0095785 prot_A0A087WXM9 [extracellular] + pmet_HMR_0323_REV [cytosol] -> (11Z)-docosenoyl-CoA [cytosol] + AMP [cytosol] + PPi [cytosol]. (reversible) (No9), encoded by MEIKIN.
- 0.00023148 prot_Q96GR2 [extracellular] + pmet_HMR_0323 [cytosol] -> ATP [cytosol] + cis-cetoleic acid [cytosol] + CoA [cytosol]. (No2), encoded by ACSBG1.
- 0.00023148 prot_O95573 [extracellular] + pmet_HMR_0323 [cytosol] -> ATP [cytosol] + cis-cetoleic acid [cytosol] + CoA [cytosol]. (No3), encoded by ACSL3.
- 0.00023148 prot_Q5FVE4 [extracellular] + pmet_HMR_0323 [cytosol] -> ATP [cytosol] + cis-cetoleic acid [cytosol] + CoA [cytosol]. (No4), encoded by ACSBG2.
- 0.00023148 prot_O14975 [extracellular] + pmet_HMR_0323 [cytosol] -> ATP [cytosol] + cis-cetoleic acid [cytosol] + CoA [cytosol]. (No5), encoded by SLC27A2.
- 0.00023148 prot_P33121 [extracellular] + pmet_HMR_0323 [cytosol] -> ATP [cytosol] + cis-cetoleic acid [cytosol] + CoA [cytosol]. (No6), encoded by ACSL1.
- 0.00023148 prot_Q9UKU0 [extracellular] + pmet_HMR_0323 [cytosol] -> ATP [cytosol] + cis-cetoleic acid [cytosol] + CoA [cytosol]. (No7), encoded by ACSL6.
- 0.00023148 prot_Q9ULC5 [extracellular] + pmet_HMR_0323 [cytosol] -> ATP [cytosol] + cis-cetoleic acid [cytosol] + CoA [cytosol]. (No8), encoded by ACSL5.
- 0.00023148 prot_A0A087WXM9 [extracellular] + pmet_HMR_0323 [cytosol] -> ATP [cytosol] + cis-cetoleic acid [cytosol] + CoA [cytosol]. (No9), encoded by MEIKIN.
- AMP + PPi + tricosanoyl-CoA -> pmet_HMR_0327 in the cytosol. (arm), encoded by ACSL4 or ACSBG1 or ACSL3 or ACSBG2 or SLC27A2 or ACSL1 or ACSL6 or ACSL5 or MEIKIN.
- 0.00023148 prot_O60488 [extracellular] + pmet_HMR_0327 [cytosol] -> ATP [cytosol] + CoA [cytosol] + tricosanoic acid [cytosol]. (No1), encoded by ACSL4.
- ATP + CoA + tricosanoic acid -> pmet_HMR_0327_REV in the cytosol. (reversible) (arm), encoded by ACSL4 or ACSBG1 or ACSL3 or ACSBG2 or SLC27A2 or ACSL1 or ACSL6 or ACSL5 or MEIKIN.
- 0.0095785 prot_O60488 [extracellular] + pmet_HMR_0327_REV [cytosol] -> AMP [cytosol] + PPi [cytosol] + tricosanoyl-CoA [cytosol]. (reversible) (No1), encoded by ACSL4.
- 0.0095785 prot_Q96GR2 [extracellular] + pmet_HMR_0327_REV [cytosol] -> AMP [cytosol] + PPi [cytosol] + tricosanoyl-CoA [cytosol]. (reversible) (No2), encoded by ACSBG1.
- 0.0095785 prot_O95573 [extracellular] + pmet_HMR_0327_REV [cytosol] -> AMP [cytosol] + PPi [cytosol] + tricosanoyl-CoA [cytosol]. (reversible) (No3), encoded by ACSL3.
- 0.0095785 prot_Q5FVE4 [extracellular] + pmet_HMR_0327_REV [cytosol] -> AMP [cytosol] + PPi [cytosol] + tricosanoyl-CoA [cytosol]. (reversible) (No4), encoded by ACSBG2.
- 0.0095785 prot_O14975 [extracellular] + pmet_HMR_0327_REV [cytosol] -> AMP [cytosol] + PPi [cytosol] + tricosanoyl-CoA [cytosol]. (reversible) (No5), encoded by SLC27A2.
- 0.0095785 prot_P33121 [extracellular] + pmet_HMR_0327_REV [cytosol] -> AMP [cytosol] + PPi [cytosol] + tricosanoyl-CoA [cytosol]. (reversible) (No6), encoded by ACSL1.
- 0.0095785 prot_Q9UKU0 [extracellular] + pmet_HMR_0327_REV [cytosol] -> AMP [cytosol] + PPi [cytosol] + tricosanoyl-CoA [cytosol]. (reversible) (No7), encoded by ACSL6.
- 0.0095785 prot_Q9ULC5 [extracellular] + pmet_HMR_0327_REV [cytosol] -> AMP [cytosol] + PPi [cytosol] + tricosanoyl-CoA [cytosol]. (reversible) (No8), encoded by ACSL5.
- 0.0095785 prot_A0A087WXM9 [extracellular] + pmet_HMR_0327_REV [cytosol] -> AMP [cytosol] + PPi [cytosol] + tricosanoyl-CoA [cytosol]. (reversible) (No9), encoded by MEIKIN.
- 0.00023148 prot_Q96GR2 [extracellular] + pmet_HMR_0327 [cytosol] -> ATP [cytosol] + CoA [cytosol] + tricosanoic acid [cytosol]. (No2), encoded by ACSBG1.
- 0.00023148 prot_O95573 [extracellular] + pmet_HMR_0327 [cytosol] -> ATP [cytosol] + CoA [cytosol] + tricosanoic acid [cytosol]. (No3), encoded by ACSL3.
- 0.00023148 prot_Q5FVE4 [extracellular] + pmet_HMR_0327 [cytosol] -> ATP [cytosol] + CoA [cytosol] + tricosanoic acid [cytosol]. (No4), encoded by ACSBG2.
- 0.00023148 prot_O14975 [extracellular] + pmet_HMR_0327 [cytosol] -> ATP [cytosol] + CoA [cytosol] + tricosanoic acid [cytosol]. (No5), encoded by SLC27A2.
- 0.00023148 prot_P33121 [extracellular] + pmet_HMR_0327 [cytosol] -> ATP [cytosol] + CoA [cytosol] + tricosanoic acid [cytosol]. (No6), encoded by ACSL1.
- 0.00023148 prot_Q9UKU0 [extracellular] + pmet_HMR_0327 [cytosol] -> ATP [cytosol] + CoA [cytosol] + tricosanoic acid [cytosol]. (No7), encoded by ACSL6.
- 0.00023148 prot_Q9ULC5 [extracellular] + pmet_HMR_0327 [cytosol] -> ATP [cytosol] + CoA [cytosol] + tricosanoic acid [cytosol]. (No8), encoded by ACSL5.
- 0.00023148 prot_A0A087WXM9 [extracellular] + pmet_HMR_0327 [cytosol] -> ATP [cytosol] + CoA [cytosol] + tricosanoic acid [cytosol]. (No9), encoded by MEIKIN.
- AMP + PPi + tetracosanoyl-CoA -> pmet_HMR_0331 in the cytosol. (arm), encoded by ACSL4 or ACSBG1 or ACSL3 or ACSBG2 or SLC27A2 or ACSL1 or ACSL6 or ACSL5 or MEIKIN.
- 0.00023148 prot_O60488 [extracellular] + pmet_HMR_0331 [cytosol] -> ATP [cytosol] + CoA [cytosol] + lignocerate [cytosol]. (No1), encoded by ACSL4.
- ATP + CoA + lignocerate -> pmet_HMR_0331_REV in the cytosol. (reversible) (arm), encoded by ACSL4 or ACSBG1 or ACSL3 or ACSBG2 or SLC27A2 or ACSL1 or ACSL6 or ACSL5 or MEIKIN.
- 0.0095785 prot_O60488 [extracellular] + pmet_HMR_0331_REV [cytosol] -> AMP [cytosol] + PPi [cytosol] + tetracosanoyl-CoA [cytosol]. (reversible) (No1), encoded by ACSL4.
- 0.0095785 prot_Q96GR2 [extracellular] + pmet_HMR_0331_REV [cytosol] -> AMP [cytosol] + PPi [cytosol] + tetracosanoyl-CoA [cytosol]. (reversible) (No2), encoded by ACSBG1.
- 0.0095785 prot_O95573 [extracellular] + pmet_HMR_0331_REV [cytosol] -> AMP [cytosol] + PPi [cytosol] + tetracosanoyl-CoA [cytosol]. (reversible) (No3), encoded by ACSL3.
- 0.0095785 prot_Q5FVE4 [extracellular] + pmet_HMR_0331_REV [cytosol] -> AMP [cytosol] + PPi [cytosol] + tetracosanoyl-CoA [cytosol]. (reversible) (No4), encoded by ACSBG2.
- 0.0095785 prot_O14975 [extracellular] + pmet_HMR_0331_REV [cytosol] -> AMP [cytosol] + PPi [cytosol] + tetracosanoyl-CoA [cytosol]. (reversible) (No5), encoded by SLC27A2.
- 0.0095785 prot_P33121 [extracellular] + pmet_HMR_0331_REV [cytosol] -> AMP [cytosol] + PPi [cytosol] + tetracosanoyl-CoA [cytosol]. (reversible) (No6), encoded by ACSL1.
- 0.0095785 prot_Q9UKU0 [extracellular] + pmet_HMR_0331_REV [cytosol] -> AMP [cytosol] + PPi [cytosol] + tetracosanoyl-CoA [cytosol]. (reversible) (No7), encoded by ACSL6.
- 0.0095785 prot_Q9ULC5 [extracellular] + pmet_HMR_0331_REV [cytosol] -> AMP [cytosol] + PPi [cytosol] + tetracosanoyl-CoA [cytosol]. (reversible) (No8), encoded by ACSL5.
- 0.0095785 prot_A0A087WXM9 [extracellular] + pmet_HMR_0331_REV [cytosol] -> AMP [cytosol] + PPi [cytosol] + tetracosanoyl-CoA [cytosol]. (reversible) (No9), encoded by MEIKIN.
- 0.00023148 prot_Q96GR2 [extracellular] + pmet_HMR_0331 [cytosol] -> ATP [cytosol] + CoA [cytosol] + lignocerate [cytosol]. (No2), encoded by ACSBG1.
- 0.00023148 prot_O95573 [extracellular] + pmet_HMR_0331 [cytosol] -> ATP [cytosol] + CoA [cytosol] + lignocerate [cytosol]. (No3), encoded by ACSL3.
- 0.00023148 prot_Q5FVE4 [extracellular] + pmet_HMR_0331 [cytosol] -> ATP [cytosol] + CoA [cytosol] + lignocerate [cytosol]. (No4), encoded by ACSBG2.
- 0.00023148 prot_O14975 [extracellular] + pmet_HMR_0331 [cytosol] -> ATP [cytosol] + CoA [cytosol] + lignocerate [cytosol]. (No5), encoded by SLC27A2.
- 0.00023148 prot_P33121 [extracellular] + pmet_HMR_0331 [cytosol] -> ATP [cytosol] + CoA [cytosol] + lignocerate [cytosol]. (No6), encoded by ACSL1.
- 0.00023148 prot_Q9UKU0 [extracellular] + pmet_HMR_0331 [cytosol] -> ATP [cytosol] + CoA [cytosol] + lignocerate [cytosol]. (No7), encoded by ACSL6.
- 0.00023148 prot_Q9ULC5 [extracellular] + pmet_HMR_0331 [cytosol] -> ATP [cytosol] + CoA [cytosol] + lignocerate [cytosol]. (No8), encoded by ACSL5.
- 0.00023148 prot_A0A087WXM9 [extracellular] + pmet_HMR_0331 [cytosol] -> ATP [cytosol] + CoA [cytosol] + lignocerate [cytosol]. (No9), encoded by MEIKIN.
- (15Z)-tetracosenoyl-CoA + AMP + PPi -> pmet_HMR_0337 in the cytosol. (arm), encoded by ACSL4 or ACSBG1 or ACSL3 or ACSBG2 or SLC27A2 or ACSL1 or ACSL6 or ACSL5 or MEIKIN.
- 0.00023148 prot_O60488 [extracellular] + pmet_HMR_0337 [cytosol] -> ATP [cytosol] + CoA [cytosol] + nervonic acid [cytosol]. (No1), encoded by ACSL4.
- ATP + CoA + nervonic acid -> pmet_HMR_0337_REV in the cytosol. (reversible) (arm), encoded by ACSL4 or ACSBG1 or ACSL3 or ACSBG2 or SLC27A2 or ACSL1 or ACSL6 or ACSL5 or MEIKIN.
- 0.0095785 prot_O60488 [extracellular] + pmet_HMR_0337_REV [cytosol] -> (15Z)-tetracosenoyl-CoA [cytosol] + AMP [cytosol] + PPi [cytosol]. (reversible) (No1), encoded by ACSL4.
- 0.0095785 prot_Q96GR2 [extracellular] + pmet_HMR_0337_REV [cytosol] -> (15Z)-tetracosenoyl-CoA [cytosol] + AMP [cytosol] + PPi [cytosol]. (reversible) (No2), encoded by ACSBG1.
- 0.0095785 prot_O95573 [extracellular] + pmet_HMR_0337_REV [cytosol] -> (15Z)-tetracosenoyl-CoA [cytosol] + AMP [cytosol] + PPi [cytosol]. (reversible) (No3), encoded by ACSL3.
- 0.0095785 prot_Q5FVE4 [extracellular] + pmet_HMR_0337_REV [cytosol] -> (15Z)-tetracosenoyl-CoA [cytosol] + AMP [cytosol] + PPi [cytosol]. (reversible) (No4), encoded by ACSBG2.
- 0.0095785 prot_O14975 [extracellular] + pmet_HMR_0337_REV [cytosol] -> (15Z)-tetracosenoyl-CoA [cytosol] + AMP [cytosol] + PPi [cytosol]. (reversible) (No5), encoded by SLC27A2.
- 0.0095785 prot_P33121 [extracellular] + pmet_HMR_0337_REV [cytosol] -> (15Z)-tetracosenoyl-CoA [cytosol] + AMP [cytosol] + PPi [cytosol]. (reversible) (No6), encoded by ACSL1.
- 0.0095785 prot_Q9UKU0 [extracellular] + pmet_HMR_0337_REV [cytosol] -> (15Z)-tetracosenoyl-CoA [cytosol] + AMP [cytosol] + PPi [cytosol]. (reversible) (No7), encoded by ACSL6.
- 0.0095785 prot_Q9ULC5 [extracellular] + pmet_HMR_0337_REV [cytosol] -> (15Z)-tetracosenoyl-CoA [cytosol] + AMP [cytosol] + PPi [cytosol]. (reversible) (No8), encoded by ACSL5.
- 0.0095785 prot_A0A087WXM9 [extracellular] + pmet_HMR_0337_REV [cytosol] -> (15Z)-tetracosenoyl-CoA [cytosol] + AMP [cytosol] + PPi [cytosol]. (reversible) (No9), encoded by MEIKIN.
- 0.00023148 prot_Q96GR2 [extracellular] + pmet_HMR_0337 [cytosol] -> ATP [cytosol] + CoA [cytosol] + nervonic acid [cytosol]. (No2), encoded by ACSBG1.
- 0.00023148 prot_O95573 [extracellular] + pmet_HMR_0337 [cytosol] -> ATP [cytosol] + CoA [cytosol] + nervonic acid [cytosol]. (No3), encoded by ACSL3.
- 0.00023148 prot_Q5FVE4 [extracellular] + pmet_HMR_0337 [cytosol] -> ATP [cytosol] + CoA [cytosol] + nervonic acid [cytosol]. (No4), encoded by ACSBG2.
- 0.00023148 prot_O14975 [extracellular] + pmet_HMR_0337 [cytosol] -> ATP [cytosol] + CoA [cytosol] + nervonic acid [cytosol]. (No5), encoded by SLC27A2.
- 0.00023148 prot_P33121 [extracellular] + pmet_HMR_0337 [cytosol] -> ATP [cytosol] + CoA [cytosol] + nervonic acid [cytosol]. (No6), encoded by ACSL1.
- 0.00023148 prot_Q9UKU0 [extracellular] + pmet_HMR_0337 [cytosol] -> ATP [cytosol] + CoA [cytosol] + nervonic acid [cytosol]. (No7), encoded by ACSL6.
- 0.00023148 prot_Q9ULC5 [extracellular] + pmet_HMR_0337 [cytosol] -> ATP [cytosol] + CoA [cytosol] + nervonic acid [cytosol]. (No8), encoded by ACSL5.
- 0.00023148 prot_A0A087WXM9 [extracellular] + pmet_HMR_0337 [cytosol] -> ATP [cytosol] + CoA [cytosol] + nervonic acid [cytosol]. (No9), encoded by MEIKIN.
- AMP + hexacosanoyl-CoA + PPi -> pmet_HMR_0341 in the cytosol. (arm), encoded by ACSL4 or ACSBG1 or ACSL3 or ACSBG2 or SLC27A2 or ACSL1 or ACSL6 or ACSL5 or MEIKIN.
- 0.00023148 prot_O60488 [extracellular] + pmet_HMR_0341 [cytosol] -> ATP [cytosol] + cerotic acid [cytosol] + CoA [cytosol]. (No1), encoded by ACSL4.
- ATP + cerotic acid + CoA -> pmet_HMR_0341_REV in the cytosol. (reversible) (arm), encoded by ACSL4 or ACSBG1 or ACSL3 or ACSBG2 or SLC27A2 or ACSL1 or ACSL6 or ACSL5 or MEIKIN.
- 0.0095785 prot_O60488 [extracellular] + pmet_HMR_0341_REV [cytosol] -> AMP [cytosol] + hexacosanoyl-CoA [cytosol] + PPi [cytosol]. (reversible) (No1), encoded by ACSL4.
- 0.0095785 prot_Q96GR2 [extracellular] + pmet_HMR_0341_REV [cytosol] -> AMP [cytosol] + hexacosanoyl-CoA [cytosol] + PPi [cytosol]. (reversible) (No2), encoded by ACSBG1.
- 0.0095785 prot_O95573 [extracellular] + pmet_HMR_0341_REV [cytosol] -> AMP [cytosol] + hexacosanoyl-CoA [cytosol] + PPi [cytosol]. (reversible) (No3), encoded by ACSL3.
- 0.0095785 prot_Q5FVE4 [extracellular] + pmet_HMR_0341_REV [cytosol] -> AMP [cytosol] + hexacosanoyl-CoA [cytosol] + PPi [cytosol]. (reversible) (No4), encoded by ACSBG2.
- 0.0095785 prot_O14975 [extracellular] + pmet_HMR_0341_REV [cytosol] -> AMP [cytosol] + hexacosanoyl-CoA [cytosol] + PPi [cytosol]. (reversible) (No5), encoded by SLC27A2.
- 0.0095785 prot_P33121 [extracellular] + pmet_HMR_0341_REV [cytosol] -> AMP [cytosol] + hexacosanoyl-CoA [cytosol] + PPi [cytosol]. (reversible) (No6), encoded by ACSL1.
- 0.0095785 prot_Q9UKU0 [extracellular] + pmet_HMR_0341_REV [cytosol] -> AMP [cytosol] + hexacosanoyl-CoA [cytosol] + PPi [cytosol]. (reversible) (No7), encoded by ACSL6.
- 0.0095785 prot_Q9ULC5 [extracellular] + pmet_HMR_0341_REV [cytosol] -> AMP [cytosol] + hexacosanoyl-CoA [cytosol] + PPi [cytosol]. (reversible) (No8), encoded by ACSL5.
- 0.0095785 prot_A0A087WXM9 [extracellular] + pmet_HMR_0341_REV [cytosol] -> AMP [cytosol] + hexacosanoyl-CoA [cytosol] + PPi [cytosol]. (reversible) (No9), encoded by MEIKIN.
- 0.00023148 prot_Q96GR2 [extracellular] + pmet_HMR_0341 [cytosol] -> ATP [cytosol] + cerotic acid [cytosol] + CoA [cytosol]. (No2), encoded by ACSBG1.
- 0.00023148 prot_O95573 [extracellular] + pmet_HMR_0341 [cytosol] -> ATP [cytosol] + cerotic acid [cytosol] + CoA [cytosol]. (No3), encoded by ACSL3.
- 0.00023148 prot_Q5FVE4 [extracellular] + pmet_HMR_0341 [cytosol] -> ATP [cytosol] + cerotic acid [cytosol] + CoA [cytosol]. (No4), encoded by ACSBG2.
- 0.00023148 prot_O14975 [extracellular] + pmet_HMR_0341 [cytosol] -> ATP [cytosol] + cerotic acid [cytosol] + CoA [cytosol]. (No5), encoded by SLC27A2.
- 0.00023148 prot_P33121 [extracellular] + pmet_HMR_0341 [cytosol] -> ATP [cytosol] + cerotic acid [cytosol] + CoA [cytosol]. (No6), encoded by ACSL1.
- 0.00023148 prot_Q9UKU0 [extracellular] + pmet_HMR_0341 [cytosol] -> ATP [cytosol] + cerotic acid [cytosol] + CoA [cytosol]. (No7), encoded by ACSL6.
- 0.00023148 prot_Q9ULC5 [extracellular] + pmet_HMR_0341 [cytosol] -> ATP [cytosol] + cerotic acid [cytosol] + CoA [cytosol]. (No8), encoded by ACSL5.
- 0.00023148 prot_A0A087WXM9 [extracellular] + pmet_HMR_0341 [cytosol] -> ATP [cytosol] + cerotic acid [cytosol] + CoA [cytosol]. (No9), encoded by MEIKIN.
- AMP + hexacosenoyl-CoA + PPi -> pmet_HMR_0345 in the cytosol. (arm), encoded by ACSL4 or ACSBG1 or ACSL3 or ACSBG2 or SLC27A2 or ACSL1 or ACSL6 or ACSL5 or MEIKIN.
- 0.00023148 prot_O60488 [extracellular] + pmet_HMR_0345 [cytosol] -> ATP [cytosol] + CoA [cytosol] + ximenic acid [cytosol]. (No1), encoded by ACSL4.
- ATP + CoA + ximenic acid -> pmet_HMR_0345_REV in the cytosol. (reversible) (arm), encoded by ACSL4 or ACSBG1 or ACSL3 or ACSBG2 or SLC27A2 or ACSL1 or ACSL6 or ACSL5 or MEIKIN.
- 0.0095785 prot_O60488 [extracellular] + pmet_HMR_0345_REV [cytosol] -> AMP [cytosol] + hexacosenoyl-CoA [cytosol] + PPi [cytosol]. (reversible) (No1), encoded by ACSL4.
- 0.0095785 prot_Q96GR2 [extracellular] + pmet_HMR_0345_REV [cytosol] -> AMP [cytosol] + hexacosenoyl-CoA [cytosol] + PPi [cytosol]. (reversible) (No2), encoded by ACSBG1.
- 0.0095785 prot_O95573 [extracellular] + pmet_HMR_0345_REV [cytosol] -> AMP [cytosol] + hexacosenoyl-CoA [cytosol] + PPi [cytosol]. (reversible) (No3), encoded by ACSL3.
- 0.0095785 prot_Q5FVE4 [extracellular] + pmet_HMR_0345_REV [cytosol] -> AMP [cytosol] + hexacosenoyl-CoA [cytosol] + PPi [cytosol]. (reversible) (No4), encoded by ACSBG2.
- 0.0095785 prot_O14975 [extracellular] + pmet_HMR_0345_REV [cytosol] -> AMP [cytosol] + hexacosenoyl-CoA [cytosol] + PPi [cytosol]. (reversible) (No5), encoded by SLC27A2.
- 0.0095785 prot_P33121 [extracellular] + pmet_HMR_0345_REV [cytosol] -> AMP [cytosol] + hexacosenoyl-CoA [cytosol] + PPi [cytosol]. (reversible) (No6), encoded by ACSL1.
- 0.0095785 prot_Q9UKU0 [extracellular] + pmet_HMR_0345_REV [cytosol] -> AMP [cytosol] + hexacosenoyl-CoA [cytosol] + PPi [cytosol]. (reversible) (No7), encoded by ACSL6.
- 0.0095785 prot_Q9ULC5 [extracellular] + pmet_HMR_0345_REV [cytosol] -> AMP [cytosol] + hexacosenoyl-CoA [cytosol] + PPi [cytosol]. (reversible) (No8), encoded by ACSL5.
- 0.0095785 prot_A0A087WXM9 [extracellular] + pmet_HMR_0345_REV [cytosol] -> AMP [cytosol] + hexacosenoyl-CoA [cytosol] + PPi [cytosol]. (reversible) (No9), encoded by MEIKIN.
- 0.00023148 prot_Q96GR2 [extracellular] + pmet_HMR_0345 [cytosol] -> ATP [cytosol] + CoA [cytosol] + ximenic acid [cytosol]. (No2), encoded by ACSBG1.
- 0.00023148 prot_O95573 [extracellular] + pmet_HMR_0345 [cytosol] -> ATP [cytosol] + CoA [cytosol] + ximenic acid [cytosol]. (No3), encoded by ACSL3.
- 0.00023148 prot_Q5FVE4 [extracellular] + pmet_HMR_0345 [cytosol] -> ATP [cytosol] + CoA [cytosol] + ximenic acid [cytosol]. (No4), encoded by ACSBG2.
- 0.00023148 prot_O14975 [extracellular] + pmet_HMR_0345 [cytosol] -> ATP [cytosol] + CoA [cytosol] + ximenic acid [cytosol]. (No5), encoded by SLC27A2.
- 0.00023148 prot_P33121 [extracellular] + pmet_HMR_0345 [cytosol] -> ATP [cytosol] + CoA [cytosol] + ximenic acid [cytosol]. (No6), encoded by ACSL1.
- 0.00023148 prot_Q9UKU0 [extracellular] + pmet_HMR_0345 [cytosol] -> ATP [cytosol] + CoA [cytosol] + ximenic acid [cytosol]. (No7), encoded by ACSL6.
- 0.00023148 prot_Q9ULC5 [extracellular] + pmet_HMR_0345 [cytosol] -> ATP [cytosol] + CoA [cytosol] + ximenic acid [cytosol]. (No8), encoded by ACSL5.
- 0.00023148 prot_A0A087WXM9 [extracellular] + pmet_HMR_0345 [cytosol] -> ATP [cytosol] + CoA [cytosol] + ximenic acid [cytosol]. (No9), encoded by MEIKIN.
- AMP + linolenoyl-CoA + PPi -> pmet_HMR_0349 in the cytosol. (arm), encoded by ACSL4 or ACSBG1 or ACSL3 or ACSBG2 or SLC27A2 or ACSL1 or ACSL6 or ACSL5 or MEIKIN.
- 0.00023148 prot_O60488 [extracellular] + pmet_HMR_0349 [cytosol] -> ATP [cytosol] + CoA [cytosol] + linolenate [cytosol]. (No1), encoded by ACSL4.
- ATP + CoA + linolenate -> pmet_HMR_0349_REV in the cytosol. (reversible) (arm), encoded by ACSL4 or ACSBG1 or ACSL3 or ACSBG2 or SLC27A2 or ACSL1 or ACSL6 or ACSL5 or MEIKIN.
- 0.0095785 prot_O60488 [extracellular] + pmet_HMR_0349_REV [cytosol] -> AMP [cytosol] + linolenoyl-CoA [cytosol] + PPi [cytosol]. (reversible) (No1), encoded by ACSL4.
- 0.0095785 prot_Q96GR2 [extracellular] + pmet_HMR_0349_REV [cytosol] -> AMP [cytosol] + linolenoyl-CoA [cytosol] + PPi [cytosol]. (reversible) (No2), encoded by ACSBG1.
- 0.0095785 prot_O95573 [extracellular] + pmet_HMR_0349_REV [cytosol] -> AMP [cytosol] + linolenoyl-CoA [cytosol] + PPi [cytosol]. (reversible) (No3), encoded by ACSL3.
- 0.0095785 prot_Q5FVE4 [extracellular] + pmet_HMR_0349_REV [cytosol] -> AMP [cytosol] + linolenoyl-CoA [cytosol] + PPi [cytosol]. (reversible) (No4), encoded by ACSBG2.
- 0.0095785 prot_O14975 [extracellular] + pmet_HMR_0349_REV [cytosol] -> AMP [cytosol] + linolenoyl-CoA [cytosol] + PPi [cytosol]. (reversible) (No5), encoded by SLC27A2.
- 0.0095785 prot_P33121 [extracellular] + pmet_HMR_0349_REV [cytosol] -> AMP [cytosol] + linolenoyl-CoA [cytosol] + PPi [cytosol]. (reversible) (No6), encoded by ACSL1.
- 0.0095785 prot_Q9UKU0 [extracellular] + pmet_HMR_0349_REV [cytosol] -> AMP [cytosol] + linolenoyl-CoA [cytosol] + PPi [cytosol]. (reversible) (No7), encoded by ACSL6.
- 0.0095785 prot_Q9ULC5 [extracellular] + pmet_HMR_0349_REV [cytosol] -> AMP [cytosol] + linolenoyl-CoA [cytosol] + PPi [cytosol]. (reversible) (No8), encoded by ACSL5.
- 0.0095785 prot_A0A087WXM9 [extracellular] + pmet_HMR_0349_REV [cytosol] -> AMP [cytosol] + linolenoyl-CoA [cytosol] + PPi [cytosol]. (reversible) (No9), encoded by MEIKIN.
- 0.00023148 prot_Q96GR2 [extracellular] + pmet_HMR_0349 [cytosol] -> ATP [cytosol] + CoA [cytosol] + linolenate [cytosol]. (No2), encoded by ACSBG1.
- 0.00023148 prot_O95573 [extracellular] + pmet_HMR_0349 [cytosol] -> ATP [cytosol] + CoA [cytosol] + linolenate [cytosol]. (No3), encoded by ACSL3.
- 0.00023148 prot_Q5FVE4 [extracellular] + pmet_HMR_0349 [cytosol] -> ATP [cytosol] + CoA [cytosol] + linolenate [cytosol]. (No4), encoded by ACSBG2.
- 0.00023148 prot_O14975 [extracellular] + pmet_HMR_0349 [cytosol] -> ATP [cytosol] + CoA [cytosol] + linolenate [cytosol]. (No5), encoded by SLC27A2.
- 0.00023148 prot_P33121 [extracellular] + pmet_HMR_0349 [cytosol] -> ATP [cytosol] + CoA [cytosol] + linolenate [cytosol]. (No6), encoded by ACSL1.
- 0.00023148 prot_Q9UKU0 [extracellular] + pmet_HMR_0349 [cytosol] -> ATP [cytosol] + CoA [cytosol] + linolenate [cytosol]. (No7), encoded by ACSL6.
- 0.00023148 prot_Q9ULC5 [extracellular] + pmet_HMR_0349 [cytosol] -> ATP [cytosol] + CoA [cytosol] + linolenate [cytosol]. (No8), encoded by ACSL5.
- 0.00023148 prot_A0A087WXM9 [extracellular] + pmet_HMR_0349 [cytosol] -> ATP [cytosol] + CoA [cytosol] + linolenate [cytosol]. (No9), encoded by MEIKIN.
- (6Z,9Z,12Z,15Z)-octadecatetraenoyl-CoA + AMP + PPi -> pmet_HMR_0353 in the cytosol. (arm), encoded by ACSL4 or ACSBG1 or ACSL3 or ACSBG2 or SLC27A2 or ACSL1 or ACSL6 or ACSL5 or MEIKIN.
- 0.00023148 prot_O60488 [extracellular] + pmet_HMR_0353 [cytosol] -> ATP [cytosol] + CoA [cytosol] + stearidonic acid [cytosol]. (No1), encoded by ACSL4.
- ATP + CoA + stearidonic acid -> pmet_HMR_0353_REV in the cytosol. (reversible) (arm), encoded by ACSL4 or ACSBG1 or ACSL3 or ACSBG2 or SLC27A2 or ACSL1 or ACSL6 or ACSL5 or MEIKIN.
- 0.0095785 prot_O60488 [extracellular] + pmet_HMR_0353_REV [cytosol] -> (6Z,9Z,12Z,15Z)-octadecatetraenoyl-CoA [cytosol] + AMP [cytosol] + PPi [cytosol]. (reversible) (No1), encoded by ACSL4.
- 0.0095785 prot_Q96GR2 [extracellular] + pmet_HMR_0353_REV [cytosol] -> (6Z,9Z,12Z,15Z)-octadecatetraenoyl-CoA [cytosol] + AMP [cytosol] + PPi [cytosol]. (reversible) (No2), encoded by ACSBG1.
- 0.0095785 prot_O95573 [extracellular] + pmet_HMR_0353_REV [cytosol] -> (6Z,9Z,12Z,15Z)-octadecatetraenoyl-CoA [cytosol] + AMP [cytosol] + PPi [cytosol]. (reversible) (No3), encoded by ACSL3.
- 0.0095785 prot_Q5FVE4 [extracellular] + pmet_HMR_0353_REV [cytosol] -> (6Z,9Z,12Z,15Z)-octadecatetraenoyl-CoA [cytosol] + AMP [cytosol] + PPi [cytosol]. (reversible) (No4), encoded by ACSBG2.
- 0.0095785 prot_O14975 [extracellular] + pmet_HMR_0353_REV [cytosol] -> (6Z,9Z,12Z,15Z)-octadecatetraenoyl-CoA [cytosol] + AMP [cytosol] + PPi [cytosol]. (reversible) (No5), encoded by SLC27A2.
- 0.0095785 prot_P33121 [extracellular] + pmet_HMR_0353_REV [cytosol] -> (6Z,9Z,12Z,15Z)-octadecatetraenoyl-CoA [cytosol] + AMP [cytosol] + PPi [cytosol]. (reversible) (No6), encoded by ACSL1.
- 0.0095785 prot_Q9UKU0 [extracellular] + pmet_HMR_0353_REV [cytosol] -> (6Z,9Z,12Z,15Z)-octadecatetraenoyl-CoA [cytosol] + AMP [cytosol] + PPi [cytosol]. (reversible) (No7), encoded by ACSL6.
- 0.0095785 prot_Q9ULC5 [extracellular] + pmet_HMR_0353_REV [cytosol] -> (6Z,9Z,12Z,15Z)-octadecatetraenoyl-CoA [cytosol] + AMP [cytosol] + PPi [cytosol]. (reversible) (No8), encoded by ACSL5.
- 0.0095785 prot_A0A087WXM9 [extracellular] + pmet_HMR_0353_REV [cytosol] -> (6Z,9Z,12Z,15Z)-octadecatetraenoyl-CoA [cytosol] + AMP [cytosol] + PPi [cytosol]. (reversible) (No9), encoded by MEIKIN.
- 0.00023148 prot_Q96GR2 [extracellular] + pmet_HMR_0353 [cytosol] -> ATP [cytosol] + CoA [cytosol] + stearidonic acid [cytosol]. (No2), encoded by ACSBG1.
- 0.00023148 prot_O95573 [extracellular] + pmet_HMR_0353 [cytosol] -> ATP [cytosol] + CoA [cytosol] + stearidonic acid [cytosol]. (No3), encoded by ACSL3.
- 0.00023148 prot_Q5FVE4 [extracellular] + pmet_HMR_0353 [cytosol] -> ATP [cytosol] + CoA [cytosol] + stearidonic acid [cytosol]. (No4), encoded by ACSBG2.
- 0.00023148 prot_O14975 [extracellular] + pmet_HMR_0353 [cytosol] -> ATP [cytosol] + CoA [cytosol] + stearidonic acid [cytosol]. (No5), encoded by SLC27A2.
- 0.00023148 prot_P33121 [extracellular] + pmet_HMR_0353 [cytosol] -> ATP [cytosol] + CoA [cytosol] + stearidonic acid [cytosol]. (No6), encoded by ACSL1.
- 0.00023148 prot_Q9UKU0 [extracellular] + pmet_HMR_0353 [cytosol] -> ATP [cytosol] + CoA [cytosol] + stearidonic acid [cytosol]. (No7), encoded by ACSL6.
- 0.00023148 prot_Q9ULC5 [extracellular] + pmet_HMR_0353 [cytosol] -> ATP [cytosol] + CoA [cytosol] + stearidonic acid [cytosol]. (No8), encoded by ACSL5.
- 0.00023148 prot_A0A087WXM9 [extracellular] + pmet_HMR_0353 [cytosol] -> ATP [cytosol] + CoA [cytosol] + stearidonic acid [cytosol]. (No9), encoded by MEIKIN.
- (8Z,11Z,14Z,17Z)-eicosatetraenoyl-CoA + AMP + PPi -> pmet_HMR_0357 in the cytosol. (arm), encoded by ACSL4 or ACSBG1 or ACSL3 or ACSBG2 or SLC27A2 or ACSL1 or ACSL6 or ACSL5 or MEIKIN.
- 0.00023148 prot_O60488 [extracellular] + pmet_HMR_0357 [cytosol] -> ATP [cytosol] + CoA [cytosol] + omega-3-arachidonic acid [cytosol]. (No1), encoded by ACSL4.
- ATP + CoA + omega-3-arachidonic acid -> pmet_HMR_0357_REV in the cytosol. (reversible) (arm), encoded by ACSL4 or ACSBG1 or ACSL3 or ACSBG2 or SLC27A2 or ACSL1 or ACSL6 or ACSL5 or MEIKIN.
- 0.0095785 prot_O60488 [extracellular] + pmet_HMR_0357_REV [cytosol] -> (8Z,11Z,14Z,17Z)-eicosatetraenoyl-CoA [cytosol] + AMP [cytosol] + PPi [cytosol]. (reversible) (No1), encoded by ACSL4.
- 0.0095785 prot_Q96GR2 [extracellular] + pmet_HMR_0357_REV [cytosol] -> (8Z,11Z,14Z,17Z)-eicosatetraenoyl-CoA [cytosol] + AMP [cytosol] + PPi [cytosol]. (reversible) (No2), encoded by ACSBG1.
- 0.0095785 prot_O95573 [extracellular] + pmet_HMR_0357_REV [cytosol] -> (8Z,11Z,14Z,17Z)-eicosatetraenoyl-CoA [cytosol] + AMP [cytosol] + PPi [cytosol]. (reversible) (No3), encoded by ACSL3.
- 0.0095785 prot_Q5FVE4 [extracellular] + pmet_HMR_0357_REV [cytosol] -> (8Z,11Z,14Z,17Z)-eicosatetraenoyl-CoA [cytosol] + AMP [cytosol] + PPi [cytosol]. (reversible) (No4), encoded by ACSBG2.
- 0.0095785 prot_O14975 [extracellular] + pmet_HMR_0357_REV [cytosol] -> (8Z,11Z,14Z,17Z)-eicosatetraenoyl-CoA [cytosol] + AMP [cytosol] + PPi [cytosol]. (reversible) (No5), encoded by SLC27A2.
- 0.0095785 prot_P33121 [extracellular] + pmet_HMR_0357_REV [cytosol] -> (8Z,11Z,14Z,17Z)-eicosatetraenoyl-CoA [cytosol] + AMP [cytosol] + PPi [cytosol]. (reversible) (No6), encoded by ACSL1.
- 0.0095785 prot_Q9UKU0 [extracellular] + pmet_HMR_0357_REV [cytosol] -> (8Z,11Z,14Z,17Z)-eicosatetraenoyl-CoA [cytosol] + AMP [cytosol] + PPi [cytosol]. (reversible) (No7), encoded by ACSL6.
- 0.0095785 prot_Q9ULC5 [extracellular] + pmet_HMR_0357_REV [cytosol] -> (8Z,11Z,14Z,17Z)-eicosatetraenoyl-CoA [cytosol] + AMP [cytosol] + PPi [cytosol]. (reversible) (No8), encoded by ACSL5.

Subsystem: Fatty acid activation (cytosolic)